Organism: Rattus norvegicus
Category: Metabolic

## Reactions
1. NADH + Dihydroxyacetone phosphate + Hydrogen Ion => NAD + Glycerol 3-phosphate; catalyst: Glycerol-3-phosphate dehydrogenase [NAD(+)], cytoplasmic (Gpd1l)
2. Glycerol 3-phosphate + Stearidonoyl-CoA => Coenzyme A + LPA(18:4(6Z,9Z,12Z,15Z)/0:0); catalyst: Glycerol-3-phosphate acyltransferase 2, mitochondrial (Gpat2)
3. Transport: LPA(18:4(6Z,9Z,12Z,15Z)/0:0) [Mitochondrial Outer Membrane] => LPA(18:4(6Z,9Z,12Z,15Z)/0:0) [Endoplasmic Reticulum Membrane]
4. LPA(18:4(6Z,9Z,12Z,15Z)/0:0) + Eicosadienoyl-CoA => Coenzyme A + PA(18:4(6Z,9Z,12Z,15Z)/20:2(11Z,14Z)); catalyst: 1-acylglycerol-3-phosphate O-acyltransferase 1
5. Water + PA(18:4(6Z,9Z,12Z,15Z)/20:2(11Z,14Z)) => DG(18:4(6Z,9Z,12Z,15Z)/20:2(11Z,14Z)/0:0) + Phosphate; catalyst: Lipin 2
6. Clupanodonoyl-CoA + DG(18:4(6Z,9Z,12Z,15Z)/20:2(11Z,14Z)/0:0) => Coenzyme A + TG(18:4(6Z,9Z,12Z,15Z)/20:2(11Z,14Z)/22:5(7Z,10Z,13Z,16Z,19Z)); catalyst: Diacylglycerol O-acyltransferase (Dgat1)

## Linked pathways
Glycolysis via Dihydroxyacetone phosphate

## Proteins
Glycerol-3-phosphate dehydrogenase [NAD(+)] (Gpd1l, D3ZAP9); Glycerol-3-phosphate acyltransferase 2, mitochondrial (Gpat2, D3ZI76); 1-acylglycerol-3-phosphate O-acyltransferase 1; Lipin 2; Diacylglycerol O-acyltransferase 1 (Dgat1, Q9ERM3)

## Metabolites
Clupanodonoyl-CoA; Coenzyme A; DG(18:4(6Z,9Z,12Z,15Z)/20:2(11Z,14Z)/0:0); Dihydroxyacetone phosphate; Eicosadienoyl-CoA; Glycerol 3-phosphate; Hydrogen Ion; LPA(18:4(6Z,9Z,12Z,15Z)/0:0); NAD; NADH; PA(18:4(6Z,9Z,12Z,15Z)/20:2(11Z,14Z)); Phosphate; Stearidonoyl-CoA; TG(18:4(6Z,9Z,12Z,15Z)/20:2(11Z,14Z)/22:5(7Z,10Z,13Z,16Z,19Z)); Water

## Description
A triglyceride (TG, triacylglycerol, TAG, or triacylglyceride) is an ester derived from glycerol and three fatty acids. Triglycerides are the main constituents of body fat in humans and other animals, as well as vegetable fat. They are also present in the blood to enable the bidirectional transference of adipose fat and blood glucose from the liver, and are a major component of human skin oils (Wikipedia). De novo biosynthesis of triglycerides is also known as the phosphatidic acid pathway, and it is mainly associated with the liver and adipose tissue. All membrane-localized enzymes are coloured dark green in the image. First, dihydroxyacetone phosphate (or glycerone phosphate) from glycolysis is used by the cytosolic enzyme glycerol-3-phosphate dehydrogenase [NAD(+)] to synthesize sn-glycerol 3-phosphate. Second, the mitochondrial outer membrane enzyme glycerol-3-phosphate acyltransferase esterifies an acyl-group to the sn-1 position of sn-glycerol 3-phosphate to form 1-acyl-sn-glycerol 3-phosphate (lysophosphatidic acid or LPA). The next three steps are localized to the endoplasmic reticulum membrane. The enzyme 1-acyl-sn-glycerol-3-phosphate acyltransferase converts LPA into phosphatidic acid (1,2-diacyl-sn-glycerol 3-phosphate) by esterifying an acyl-group to the sn-2 position of the glycerol backbone. Next, magnesium-dependent phosphatidate phosphatase catalyzes the conversion of phosphatidic acid into diacylglycerol. Last, the enzyme diacylglycerol O-acyltransferase synthesizes triacylglycerol from diacylglycerol and a fatty acyl-CoA.

Pathway: De Novo Triacylglycerol Biosynthesis TG(18:4(6Z,9Z,12Z,15Z)/20:2(11Z,14Z)/22:5(7Z,10Z,13Z,16Z,19Z)) (SMP0091347, PW092367)